Pathway: Lipoic acid metabolism - Geobacillus sp. JS12
KEGG pathway gej00785
Organism: Geobacillus sp. JS12 (Prokaryotes > Bacteria > Bacilli > Geobacillus)
Projected from a reference pathway through KEGG orthologs, so not all of it need apply to this organism.
Class: Metabolism > Metabolism of cofactors and vitamins

[Pyruvate oxidation, pyruvate => acetyl-CoA (module M00307, complete in this genome)]
1) Pyruvate + Thiamin diphosphate => 2-(alpha-Hydroxyethyl)thiamine diphosphate. Pyruvate + Thiamin diphosphate <=> 2-(alpha-Hydroxyethyl)thiamine diphosphate + CO2 (R00014, EC 1.2.4.1). Catalysed by pyruvate dehydrogenase E1 component subunit alpha: A0V43_02465, A0V43_13910; pyruvate dehydrogenase E1 component subunit beta: A0V43_02470, A0V43_13905.
2) 2-(alpha-Hydroxyethyl)thiamine diphosphate + Enzyme N6-(lipoyl)lysine <=> [Dihydrolipoyllysine-residue acetyltransferase] S-acetyldihydrolipoyllysine + Thiamin diphosphate (R03270, EC 1.2.4.1). Catalysed by pyruvate dehydrogenase E1 component subunit alpha: A0V43_02465, A0V43_13910; pyruvate dehydrogenase E1 component subunit beta: A0V43_02470, A0V43_13905.
3) [Dihydrolipoyllysine-residue acetyltransferase] S-acetyldihydrolipoyllysine => Acetyl-CoA + Enzyme N6-(dihydrolipoyl)lysine. Acetyl-CoA + Enzyme N6-(dihydrolipoyl)lysine <=> CoA + [Dihydrolipoyllysine-residue acetyltransferase] S-acetyldihydrolipoyllysine (R02569, EC 2.3.1.12). Catalysed by pyruvate dehydrogenase E2 component (dihydrolipoyllysine-residue acetyltransferase): A0V43_02475, A0V43_04115, A0V43_13915.
- Alternative to steps 1-3: Pyruvate => Acetyl-CoA. Pyruvate + CoA + NAD+ <=> Acetyl-CoA + CO2 + NADH + H+ (R00209, EC 1.2.1.104). Catalysed by pyruvate dehydrogenase E1 component subunit alpha: A0V43_02465, A0V43_13910; pyruvate dehydrogenase E1 component subunit beta: A0V43_02470, A0V43_13905; dihydrolipoyl dehydrogenase: A0V43_02480, A0V43_09775; pyruvate dehydrogenase E2 component (dihydrolipoyllysine-residue acetyltransferase): A0V43_02475, A0V43_04115, A0V43_13915.
4) Enzyme N6-(dihydrolipoyl)lysine <=> Enzyme N6-(lipoyl)lysine. Enzyme N6-(dihydrolipoyl)lysine + NAD+ <=> Enzyme N6-(lipoyl)lysine + NADH + H+ (R07618, EC 1.8.1.4). Catalysed by dihydrolipoyl dehydrogenase: A0V43_02480, A0V43_09775.

[Glycine cleavage system (module M00621, complete in this genome)]
1) Glycine + Lipoylprotein <=> [Protein]-S8-aminomethyldihydrolipoyllysine + CO2 (R03425, EC 1.4.4.2). Catalysed by glycine cleavage system P protein (glycine dehydrogenase) subunit 1: A0V43_10020; glycine cleavage system P protein (glycine dehydrogenase) subunit 2: A0V43_10015.
2) [Protein]-S8-aminomethyldihydrolipoyllysine + Tetrahydrofolate <=> Dihydrolipoylprotein + 5,10-Methylenetetrahydrofolate + Ammonia (R04125, EC 2.1.2.10). Catalysed by glycine cleavage system T protein (aminomethyltransferase): A0V43_10025.
3) Dihydrolipoylprotein <=> Lipoylprotein. Dihydrolipoylprotein + NAD+ <=> Lipoylprotein + NADH + H+ (R03815, EC 1.8.1.4). Catalysed by dihydrolipoyl dehydrogenase: A0V43_02480, A0V43_09775.
4) From the substrate of step 2: Glycine + Tetrahydrofolate => Ammonia + 5,10-Methylenetetrahydrofolate. Glycine + Tetrahydrofolate + NAD+ <=> 5,10-Methylenetetrahydrofolate + Ammonia + CO2 + NADH + H+ (R01221, EC 1.4.1.27). Catalysed by glycine cleavage system P protein (glycine dehydrogenase) subunit 1: A0V43_10020; glycine cleavage system P protein (glycine dehydrogenase) subunit 2: A0V43_10015; dihydrolipoyl dehydrogenase: A0V43_02480, A0V43_09775; glycine cleavage system T protein (aminomethyltransferase): A0V43_10025; glycine cleavage system H protein: A0V43_12910.

[Lipoic acid biosynthesis, animals and bacteria, octanoyl-ACP => dihydrolipoyl-H => dihydrolipoyl-E2 (module M00883, complete in this genome)]
1) Octanoyl-[acp] => [Glycine cleavage system H]-N6-octanoyl-L-lysine. Octanoyl-[acp] + Glycine cleavage system H <=> [Glycine cleavage system H]-N6-octanoyl-L-lysine + Acyl-carrier protein (R12428, EC 2.3.1.181). Catalysed by lipoyl(octanoyl) transferase: A0V43_10000.
2) [Glycine cleavage system H]-N6-octanoyl-L-lysine => Dihydrolipoylprotein. [Glycine cleavage system H]-N6-octanoyl-L-lysine + [Fe-S] cluster scaffold protein carrying a [4Fe-4S]2+ cluster + 2 S-Adenosyl-L-methionine + 2 Reduced [2Fe-2S] ferredoxin + 8 H+ <=> Dihydrolipoylprotein + [Fe-S] cluster scaffold protein + 2 Hydrogen sulfide + 4 Fe2+ + 2 L-Methionine + 2 5'-Deoxyadenosine + 2 Oxidized [2Fe-2S] ferredoxin (R12424, EC 2.8.1.8). Catalysed by lipoyl synthase: A0V43_12770.
3) Dihydrolipoylprotein => Enzyme N6-(dihydrolipoyl)lysine. Dihydrolipoylprotein + Lipoyl-carrier protein E2 <=> Glycine cleavage system H + Enzyme N6-(dihydrolipoyl)lysine (R12432, EC 2.3.1.204). Catalysed by lipoyl-[GcvH]:protein N-lipoyltransferase: A0V43_14750.

[Further reactions]
- [Lipoyl-carrier protein E2]-N6-octanoyl-L-lysine => Enzyme N6-(dihydrolipoyl)lysine. [Lipoyl-carrier protein E2]-N6-octanoyl-L-lysine + [Fe-S] cluster scaffold protein carrying a [4Fe-4S]2+ cluster + 2 S-Adenosyl-L-methionine + 2 Reduced [2Fe-2S] ferredoxin + 8 H+ <=> Enzyme N6-(dihydrolipoyl)lysine + [Fe-S] cluster scaffold protein + 2 Hydrogen sulfide + 4 Fe2+ + 2 L-Methionine + 2 5'-Deoxyadenosine + 2 Oxidized [2Fe-2S] ferredoxin (R12423, EC 2.8.1.8). Catalysed by lipoyl synthase: A0V43_12770.
- Links Enzyme N6-(dihydrolipoyl)lysine + 2-Methylpropanoyl-CoA and [Dihydrolipoyllysine-residue (2-methylpropanoyl)transferase] S-(2-methylpropanoyl)dihydrolipoyllysine. 2-Methylpropanoyl-CoA + Enzyme N6-(dihydrolipoyl)lysine <=> CoA + [Dihydrolipoyllysine-residue (2-methylpropanoyl)transferase] S-(2-methylpropanoyl)dihydrolipoyllysine (R02662, EC 2.3.1.168). Catalysed by 2-oxoisovalerate dehydrogenase E2 component (dihydrolipoyl transacylase): A0V43_09760.
- Links Enzyme N6-(dihydrolipoyl)lysine + (S)-2-Methylbutanoyl-CoA and [Dihydrolipoyllysine-residue (2-methylpropanoyl)transferase] S-(2-methylbutanoyl)dihydrolipoyllysine. (S)-2-Methylbutanoyl-CoA + Enzyme N6-(dihydrolipoyl)lysine <=> CoA + [Dihydrolipoyllysine-residue (2-methylpropanoyl)transferase] S-(2-methylbutanoyl)dihydrolipoyllysine (R03174, EC 2.3.1.168). Catalysed by 2-oxoisovalerate dehydrogenase E2 component (dihydrolipoyl transacylase): A0V43_09760.
- Links Enzyme N6-(dihydrolipoyl)lysine + 3-Methylbutanoyl-CoA and [Dihydrolipoyllysine-residue (2-methylpropanoyl)transferase] S-(3-methylbutanoyl)dihydrolipoyllysine. 3-Methylbutanoyl-CoA + Enzyme N6-(dihydrolipoyl)lysine <=> CoA + [Dihydrolipoyllysine-residue (2-methylpropanoyl)transferase] S-(3-methylbutanoyl)dihydrolipoyllysine (R04097, EC 2.3.1.168). Catalysed by 2-oxoisovalerate dehydrogenase E2 component (dihydrolipoyl transacylase): A0V43_09760.
- 2-Oxoglutarate + Thiamin diphosphate => 3-Carboxy-1-hydroxypropyl-ThPP. 2-Oxoglutarate + Thiamin diphosphate <=> 3-Carboxy-1-hydroxypropyl-ThPP + CO2 (R00621, EC 1.2.4.2). Catalysed by 2-oxoglutarate dehydrogenase E1 component: A0V43_02290.
- 3-Carboxy-1-hydroxypropyl-ThPP + Enzyme N6-(lipoyl)lysine <=> [Dihydrolipoyllysine-residue succinyltransferase] S-succinyldihydrolipoyllysine + Thiamin diphosphate (R03316, EC 1.2.4.2). Catalysed by 2-oxoglutarate dehydrogenase E1 component: A0V43_02290.
- Links Thiamin diphosphate + 3-Methyl-2-oxobutanoic acid and 2-Methyl-1-hydroxypropyl-ThPP. 3-Methyl-2-oxobutanoic acid + Thiamin diphosphate <=> 2-Methyl-1-hydroxypropyl-ThPP + CO2 (R07599, EC 1.2.4.4). Catalysed by 2-oxoisovalerate dehydrogenase E1 component subunit beta: A0V43_07795, A0V43_09765.
- Links 2-Methyl-1-hydroxypropyl-ThPP + Enzyme N6-(lipoyl)lysine and Thiamin diphosphate + [Dihydrolipoyllysine-residue (2-methylpropanoyl)transferase] S-(2-methylpropanoyl)dihydrolipoyllysine. 2-Methyl-1-hydroxypropyl-ThPP + Enzyme N6-(lipoyl)lysine <=> [Dihydrolipoyllysine-residue (2-methylpropanoyl)transferase] S-(2-methylpropanoyl)dihydrolipoyllysine + Thiamin diphosphate (R07600, EC 1.2.4.4). Catalysed by 2-oxoisovalerate dehydrogenase E1 component subunit beta: A0V43_07795, A0V43_09765.
- Links Thiamin diphosphate + 4-Methyl-2-oxopentanoate and 3-Methyl-1-hydroxybutyl-ThPP. 4-Methyl-2-oxopentanoate + Thiamin diphosphate <=> 3-Methyl-1-hydroxybutyl-ThPP + CO2 (R07601, EC 1.2.4.4). Catalysed by 2-oxoisovalerate dehydrogenase E1 component subunit beta: A0V43_07795, A0V43_09765.
- Links 3-Methyl-1-hydroxybutyl-ThPP + Enzyme N6-(lipoyl)lysine and Thiamin diphosphate + [Dihydrolipoyllysine-residue (2-methylpropanoyl)transferase] S-(3-methylbutanoyl)dihydrolipoyllysine. 3-Methyl-1-hydroxybutyl-ThPP + Enzyme N6-(lipoyl)lysine <=> [Dihydrolipoyllysine-residue (2-methylpropanoyl)transferase] S-(3-methylbutanoyl)dihydrolipoyllysine + Thiamin diphosphate (R07602, EC 1.2.4.4). Catalysed by 2-oxoisovalerate dehydrogenase E1 component subunit beta: A0V43_07795, A0V43_09765.
- Links Thiamin diphosphate + (S)-3-Methyl-2-oxopentanoic acid and 2-Methyl-1-hydroxybutyl-ThPP. (S)-3-Methyl-2-oxopentanoic acid + Thiamin diphosphate <=> 2-Methyl-1-hydroxybutyl-ThPP + CO2 (R07603, EC 1.2.4.4). Catalysed by 2-oxoisovalerate dehydrogenase E1 component subunit beta: A0V43_07795, A0V43_09765.
- Links 2-Methyl-1-hydroxybutyl-ThPP + Enzyme N6-(lipoyl)lysine and Thiamin diphosphate + [Dihydrolipoyllysine-residue (2-methylpropanoyl)transferase] S-(2-methylbutanoyl)dihydrolipoyllysine. 2-Methyl-1-hydroxybutyl-ThPP + Enzyme N6-(lipoyl)lysine <=> [Dihydrolipoyllysine-residue (2-methylpropanoyl)transferase] S-(2-methylbutanoyl)dihydrolipoyllysine + Thiamin diphosphate (R07604, EC 1.2.4.4). Catalysed by 2-oxoisovalerate dehydrogenase E1 component subunit beta: A0V43_07795, A0V43_09765.
- [Dihydrolipoyllysine-residue succinyltransferase] S-glutaryldihydrolipoyllysine => Enzyme N6-(dihydrolipoyl)lysine + Glutaryl-CoA. Glutaryl-CoA + Enzyme N6-(dihydrolipoyl)lysine <=> CoA + [Dihydrolipoyllysine-residue succinyltransferase] S-glutaryldihydrolipoyllysine (R02571, EC 2.3.1.61). Catalysed by 2-oxoglutarate dehydrogenase E2 component (dihydrolipoamide succinyltransferase): A0V43_02295.
- [Dihydrolipoyllysine-residue succinyltransferase] S-succinyldihydrolipoyllysine => Succinyl-CoA + Enzyme N6-(dihydrolipoyl)lysine. Succinyl-CoA + Enzyme N6-(dihydrolipoyl)lysine <=> CoA + [Dihydrolipoyllysine-residue succinyltransferase] S-succinyldihydrolipoyllysine (R02570, EC 2.3.1.61). Catalysed by 2-oxoglutarate dehydrogenase E2 component (dihydrolipoamide succinyltransferase): A0V43_02295.

[Modules complete in this genome]
- Glycine cleavage system (M00621)
- Pyruvate oxidation, pyruvate => acetyl-CoA (M00307)
- Lipoic acid biosynthesis, animals and bacteria, octanoyl-ACP => dihydrolipoyl-H => dihydrolipoyl-E2 (M00883)
